# Lipopolysaccharide biosynthesis - Burkholderia sp. PAMC 26561
KEGG pathway bum00540
Organism: Burkholderia sp. PAMC 26561 (Prokaryotes > Bacteria > Betaproteobacteria > Burkholderia)
The steps and any description are KEGG's general ones. This genome's genes are matched to them by orthology.
Class: Metabolism > Glycan biosynthesis and metabolism

[KDO2-lipid A biosynthesis, Raetz pathway, LpxL-LpxM type (module M00060, partly present)]
(1) UDP-N-acetyl-alpha-D-glucosamine => UDP-3-O-(3-hydroxytetradecanoyl)-N-acetylglucosamine. (3R)-3-Hydroxytetradecanoyl-[acyl-carrier protein] + UDP-N-acetyl-alpha-D-glucosamine <=> Acyl-carrier protein + UDP-3-O-(3-hydroxytetradecanoyl)-N-acetylglucosamine (R04567, EC 2.3.1.129). Catalysed by UDP-N-acetylglucosamine acyltransferase: AXG89_12015, AXG89_34755.
(2) UDP-3-O-(3-hydroxytetradecanoyl)-N-acetylglucosamine => UDP-3-O-(3-hydroxytetradecanoyl)-D-glucosamine. UDP-3-O-(3-hydroxytetradecanoyl)-N-acetylglucosamine + H2O <=> UDP-3-O-(3-hydroxytetradecanoyl)-D-glucosamine + Acetate (R04587, EC 3.5.1.108). Catalysed by UDP-3-O-[3-hydroxymyristoyl] N-acetylglucosamine deacetylase: AXG89_02660, AXG89_03480.
(3) UDP-3-O-(3-hydroxytetradecanoyl)-D-glucosamine => UDP-2,3-bis(3-hydroxytetradecanoyl)glucosamine. UDP-3-O-(3-hydroxytetradecanoyl)-D-glucosamine + (3R)-3-Hydroxytetradecanoyl-[acyl-carrier protein] <=> UDP-2,3-bis(3-hydroxytetradecanoyl)glucosamine + Acyl-carrier protein (R04550, EC 2.3.1.191). Catalysed by UDP-3-O-[3-hydroxymyristoyl] glucosamine N-acyltransferase: AXG89_12005.
(4) UDP-2,3-bis(3-hydroxytetradecanoyl)glucosamine => Lipid X. UDP-2,3-bis(3-hydroxytetradecanoyl)glucosamine + H2O <=> UMP + Lipid X (R04549, EC 3.6.1.54). Catalysed by UDP-2,3-diacylglucosamine hydrolase: AXG89_11590.
(5) UDP-2,3-bis(3-hydroxytetradecanoyl)glucosamine + Lipid X => Lipid A disaccharide. UDP-2,3-bis(3-hydroxytetradecanoyl)glucosamine + Lipid X <=> UDP + Lipid A disaccharide (R04606, EC 2.4.1.182). Catalysed by lipid-A-disaccharide synthase: AXG89_12020.
(6) Lipid A disaccharide => 2,3,2'3'-Tetrakis(3-hydroxytetradecanoyl)-D-glucosaminyl-1,6-beta-D-glucosamine 1,4'-bisphosphate. ATP + Lipid A disaccharide <=> ADP + 2,3,2'3'-Tetrakis(3-hydroxytetradecanoyl)-D-glucosaminyl-1,6-beta-D-glucosamine 1,4'-bisphosphate (R04657, EC 2.7.1.130). Catalysed by tetraacyldisaccharide 4'-kinase: AXG89_02775.
(7) 2,3,2'3'-Tetrakis(3-hydroxytetradecanoyl)-D-glucosaminyl-1,6-beta-D-glucosamine 1,4'-bisphosphate => 3-Deoxy-D-manno-octulosonyl-lipid IV(A). 2,3,2'3'-Tetrakis(3-hydroxytetradecanoyl)-D-glucosaminyl-1,6-beta-D-glucosamine 1,4'-bisphosphate + CMP-3-deoxy-D-manno-octulosonate <=> 3-Deoxy-D-manno-octulosonyl-lipid IV(A) + CMP (R04658, EC 2.4.99.12). Catalysed by 3-deoxy-D-manno-octulosonic-acid transferase: AXG89_01780.
(8) 3-Deoxy-D-manno-octulosonyl-lipid IV(A) => KDO2-lipid IVA. 3-Deoxy-D-manno-octulosonyl-lipid IV(A) + CMP-3-deoxy-D-manno-octulosonate <=> KDO2-lipid IVA + CMP (R05074, EC 2.4.99.13). Catalysed by 3-deoxy-D-manno-octulosonic-acid transferase: AXG89_01780.
(9) KDO2-lipid IVA => Lauroyl-KDO2-lipid IV(A). Dodecanoyl-[acyl-carrier protein] + KDO2-lipid IVA <=> Lauroyl-KDO2-lipid IV(A) + Acyl-carrier protein (R05146, EC 2.3.1.241). Catalysed by Kdo2-lipid IVA lauroyltransferase/acyltransferase: AXG89_06235, AXG89_16055, AXG89_21795.
(10) Lauroyl-KDO2-lipid IV(A) => KDO2-lipid A. Reaction R05075. No gene is listed for this step.

[Further reactions]
Lipid IVB => Deacyl-lipid IVB. Lipid IVB + H2O <=> Deacyl-lipid IVB + (R)-3-Hydroxymyristic acid (R12198, EC 3.1.1.-). Catalysed by lipid A 3-O-deacylase: AXG89_07230.
2,3,2'3'-Tetrakis(3-hydroxytetradecanoyl)-D-glucosaminyl-1,6-beta-D-glucosamine 1,4'-bisphosphate => Deacyl-lipid IVA. 2,3,2'3'-Tetrakis(3-hydroxytetradecanoyl)-D-glucosaminyl-1,6-beta-D-glucosamine 1,4'-bisphosphate + H2O <=> Deacyl-lipid IVA + (R)-3-Hydroxymyristic acid (R12199, EC 3.1.1.-). Catalysed by lipid A 3-O-deacylase: AXG89_07230.
Octadecanoyl-[acyl-carrier protein] + H. pylori KDO2-lipid IVA <=> Stearoyl-KDO2-lipid IVA + Acyl-carrier protein (R12193, EC 2.3.1.-). Catalysed by Kdo2-lipid IVA lauroyltransferase/acyltransferase: AXG89_06235, AXG89_16055, AXG89_21795.
3-Deoxy-D-manno-octulosonyl-lipid IV(A) + CMP-3-deoxy-D-manno-octulosonate <=> Di[3-deoxy-D-manno-octulosonyl]-lipid IV(A) + CMP (R06285, EC 2.4.99.13). Catalysed by 3-deoxy-D-manno-octulosonic-acid transferase: AXG89_01780.

[Other genes on the map]
AXG89_01790: lipopolysaccharide heptosyltransferase I [K02841; EC 2.4.99.23]
AXG89_17185: ADP-heptose--LPS heptosyltransferase [K02841; EC 2.4.99.23]
AXG89_08935: ADP-heptose--LPS heptosyltransferase [K02843; EC 2.4.99.24]
